L-lysine biosynthesis VI in Pseudomonas putida KT2440
Subsystem of RA9 (SystemsBioinformatics/pub-data), a genome-scale metabolic model of Pseudomonas putida KT2440. It holds 7 reactions and 12 genes.

1. aspartate semialdehyde dehydrogenase;aspartate-semialdehyde dehydrogenase;aspartate-beta-semialdehyde dehydrogenase (ASPARTATE-SEMIALDEHYDE-DEHYDROGENASE-RXN), EC 1.2.1.11
   L-aspartate-semialdehyde + NADP+ + phosphate <=> L-aspartyl-4-phosphate + NADPH + H+  (system)
   Genes: PP_1989 or PP_1992

2. aspartate kinase;aspartokinase (ASPARTATEKIN-RXN), EC 2.7.2.4
   ATP + L-aspartate <=> ADP + L-aspartyl-4-phosphate  (system)
   Genes: PP_4473

3. L,L-diaminopimelate aminotransferase (RXN-7737), EC 2.6.1.83
   2-oxoglutarate + L,L-diaminopimelate <=> (S)-2,3,4,5-tetrahydrodipicolinate + L-glutamate + H+ + H2O  (system)
   Genes: PP_3786

4. 4-hydroxy-tetrahydrodipicolinate synthase (DIHYDRODIPICSYN-RXN), EC 4.3.3.7
   L-aspartate-semialdehyde + pyruvate => (2S,4S)-4-hydroxy-2,3,4,5-tetrahydrodipicolinate + H+ + H2O  (system)
   Genes: PP_1237 or PP_2036 or PP_2639
   Evidence: PMID 20503968

5. 4-hydroxy-tetrahydrodipicolinate reductase (RXN-14014), EC 1.17.1.8
   (2S,4S)-4-hydroxy-2,3,4,5-tetrahydrodipicolinate + NADPH + H+ => (S)-2,3,4,5-tetrahydrodipicolinate + NADP+ + H2O  (system)
   Genes: PP_4725
   Evidence: PMID 4378965

6. diaminopimelate epimerase (DIAMINOPIMEPIM-RXN), EC 5.1.1.7
   L,L-diaminopimelate <=> meso-diaminopimelate  (system)
   Genes: PP_3790 or PP_5228

7. diaminopimelate decarboxylase (DIAMINOPIMDECARB-RXN), EC 4.1.1.20
   meso-diaminopimelate + H+ => CO2 + L-lysine  (system)
   Genes: PP_2077 or PP_5227

Genes: PP_1989, PP_1992, PP_2077, PP_5227, PP_3786, PP_4473, PP_4725, PP_1237, PP_2036, PP_2639, PP_3790, PP_5228